Triacylglycerol synthesis in Homo sapiens
Subsystem of recon2 (ImNotaGit/MTA), a genome-scale metabolic model of Homo sapiens. It holds 13 reactions and 24 genes.

reaction | equation | compartment | EC | gene rule | PMID
DHAPA: dihydroxyacetone phosphate acyltransferase | Dihydroxyacetone phosphate + R total Coenzyme A => CoA + acyl-dihydroxyacetone phosphate | cytosol | 2.3.1.42 | GNPAT | 9459311
DHAPAx: dihydroxyacetone phosphate acyltransferase | R total Coenzyme A + Dihydroxyacetone phosphate => CoA + acyl-dihydroxyacetone phosphate | peroxisome | 2.3.1.42 | GNPAT | 9459311
GPAM_hs: glycerol-3-phosphate acyltransferase | R total Coenzyme A + Glycerol 3-phosphate => CoA + lysophosphatidic acid | cytosol | 2.3.1.15 | GPAM | -
AGPAT1: 1-acylglycerol-3-phosphate O-acyltransferase 1 | R total 2 coenzyme A + lysophosphatidic acid => CoA + phosphatidate(2-) | cytosol | 2.3.1.51 | (AGPAT2) or (GPAT4) or (AGPAT4) or (AGPAT3) or (AGPAT3) or (AGPAT5) or (AGPAT1) | -
PPAP: phosphatidic acid phosphatase | H2O + phosphatidate(2-) => phosphate + diglyceride | cytosol | 3.1.3.4 | (PLPP2) or (PLPP1) or (PLPP3) or (PLPP1) | -
DGAT: diacylglycerol acyltransferase | R total 3 Coenzyme A + diglyceride => CoA + triglyceride | cytosol | - | (DGAT1) or (DGAT2) | 11481335
LPS: lipase | H2O + triglyceride => H+ + R total 3 position + diglyceride | cytosol | 3.1.1.3 | LPL | 1969408
LPS2: lipase | H2O + diglyceride => H+ + R total + monoacylglycerol 2 | cytosol | 3.1.1.3 | LPL | 1969408
LPS3: lipase | H2O + monoacylglycerol 2 => H+ + R total 2 position + Glycerol | cytosol | 3.1.1.23 | (MGLL) or (MGLL) | 9495531
MOGAT: monoacylglycerol acyltransferase | R total Coenzyme A + monoacylglycerol 2 => CoA + diglyceride | cytosol | - | (MOGAT1) or (MOGAT2) | -
GPAMm_hs: glycerol-3-phosphate acyltransferase | R total Coenzyme A + Glycerol 3-phosphate => CoA + lysophosphatidic acid | mitochondrion | 2.3.1.15 | GPAM | -
LPS4e: phospholipase | H2O + phosphatidylglycerol(1-) => H+ + 1 acyl phosphoglycerol + R total 2 position | extracellular space | - | PLA2G3 | 10713052
LPSe: lipase | H2O + triglyceride => H+ + diglyceride + R total 3 position | extracellular space | 3.1.1.3 | (LIPC) or (LIPG) or (PNLIPRP1) or (LIPF) or (PNLIPRP2) or (PNLIP) | 10318835, 1379598, 1783385, 2753032, 3304425

Genes: AGPAT2, GPAT4, AGPAT4, AGPAT3, AGPAT5, AGPAT1, DGAT1, DGAT2, GNPAT, GPAM, LPL, MGLL, PLA2G3, LIPC, LIPG, PNLIPRP1, LIPF, PNLIPRP2, PNLIP, MOGAT1, MOGAT2, PLPP2, PLPP1, PLPP3